Cationic antimicrobial peptide (CAMP) resistance - Pectobacterium parmentieri WPP163
KEGG pathway pwa01503
Organism: Pectobacterium parmentieri WPP163 (Prokaryotes > Bacteria > Enterobacteria > Pectobacterium)
Projected from a reference pathway through KEGG orthologs, so not all of it need apply to this organism.
Class: Human Diseases > Drug resistance: antimicrobial

Interactions and regulation (reference wiring, genes placed by orthology)
  Key: -> activation, -| inhibition, => induced expression, =| repressed expression, --- binding, -+- dissociation, ..> indirect effect, -/- lost interaction, ... state change.
  C18G peptide -> Pecwa_2150 [phoQ]
  Pecwa_2150 [phoQ] -> Pecwa_2151 [phoP]
  Pecwa_2151 [phoP] => Pecwa_1350 [arnB]; Pecwa_1351 [arnC]; Pecwa_1352 [arnA]; Pecwa_1353 [arnD]; Pecwa_1354 [arnT]; Pecwa_1355 [arnE]; Pecwa_1356 [arnF]
  Pecwa_2909 [prtC] -| LL-37
  Pecwa_4017 [basS] -> Pecwa_4016 [basR]
  Pecwa_4016 [basR] => Pecwa_1350 [arnB]; Pecwa_1351 [arnC]; Pecwa_1352 [arnA]; Pecwa_1353 [arnD]; Pecwa_1354 [arnT]; Pecwa_1355 [arnE]; Pecwa_1356 [arnF]; Pecwa_4015 [eptA]
  Pecwa_2613 [sapA] --- Pecwa_2614 [sapB]
  Pecwa_2616 [sapD] --- Pecwa_2614 [sapB]
  Pecwa_2617 [sapF] --- Pecwa_2615 [sapC]
  Pecwa_3338 [cutF] -> Pecwa_0127 [cpxA]
  Pecwa_0127 [cpxA] -> Pecwa_0128 [cpxR]
  Pecwa_0128 [cpxR] => Pecwa_3384 [amiABC]/Pecwa_3922 [amiABC]; Pecwa_2746 [ldtA_B_C_E]; Pecwa_1181 [degP]; Pecwa_4518 [dsbA]; Pecwa_4039 [PPIA]
  Pecwa_3241 [acrA] --- Pecwa_3242 [acrB]
  the complex of Pecwa_3241 [acrA] + Pecwa_3242 [acrB] --- Pecwa_0323 [tolC]/Pecwa_0478 [tolC]
  Pecwa_3348 [lpxA] -> KDO2-lipid A
  Pecwa_1362 [dltD] --- Pecwa_1364 [dltB]
  Pecwa_1366 [dltC] --- D-Alanine

Genes
  Pecwa_2150: integral membrane sensor signal transduction histidine kinase [K07637; EC 2.7.13.3]
  Pecwa_2151: two component transcriptional regulator, winged helix family [K07660]
  Pecwa_4490: sulfatase [K12975; EC 2.7.8.42]
  Pecwa_4360: Antimicrobial peptide resistance and lipid
  Pecwa_1350: DegT/DnrJ/EryC1/StrS aminotransferase [K07806; EC 2.6.1.87]
  Pecwa_1351: glycosyl transferase family 2 [K10012; EC 2.4.2.53]
  Pecwa_1352: NAD-dependent epimerase/dehydratase [K10011; EC 2.1.2.13, 1.1.1.305]
  Pecwa_1353: polysaccharide deacetylase [K13014; EC 3.5.1.-]
  Pecwa_1354: glycosyl transferase family 39 [K07264; EC 2.4.2.43]
  Pecwa_1355: small multidrug resistance protein [K12962]
  Pecwa_1356: conserved hypothetical protein [K12963]
  Pecwa_4017: integral membrane sensor signal transduction histidine kinase [K07643; EC 2.7.13.3]
  Pecwa_4016: two component transcriptional regulator, winged helix family [K07771]
  Pecwa_4015: sulfatase [K03760; EC 2.7.8.43]
  Pecwa_2613: extracellular solute-binding protein family 5 [K19226]
  Pecwa_2614: binding-protein-dependent transport systems inner membrane component [K19227]
  Pecwa_2615: binding-protein-dependent transport systems inner membrane component [K19228]
  Pecwa_2616: oligopeptide/dipeptide ABC transporter, ATPase subunit [K19229]
  Pecwa_2617: ABC transporter related protein [K19230]
  Pecwa_2909: Serralysin [K01406; EC 3.4.24.40]
  Pecwa_3338: copper resistance lipoprotein NlpE [K06079]
  Pecwa_0127: integral membrane sensor signal transduction histidine kinase [K07640; EC 2.7.13.3]
  Pecwa_0128: two component transcriptional regulator, winged helix family [K07662]
  Pecwa_3384: N-acetylmuramoyl-L-alanine amidase [K01448; EC 3.5.1.28]
  Pecwa_3922: cell wall hydrolase/autolysin [K01448; EC 3.5.1.28]
  Pecwa_2746: ErfK/YbiS/YcfS/YnhG family protein [K19236]
  Pecwa_1181: protease Do [K04771; EC 3.4.21.107]
  Pecwa_4518: DSBA oxidoreductase [K03673; EC 1.8.4.15]
  Pecwa_4039: peptidyl-prolyl cis-trans isomerase cyclophilin type [K03767; EC 5.2.1.8]
  Pecwa_3241: efflux transporter, RND family, MFP subunit [K03585]
  Pecwa_3242: transporter, hydrophobe/amphiphile efflux-1 (HAE1) family [K18138]
  Pecwa_0323: type I secretion outer membrane protein, TolC family [K12340]
  Pecwa_0478: outer membrane efflux protein [K12340]
  Pecwa_3348: acyl-(acyl-carrier-protein)--UDP-N-acetylglucosamine O-acyltransferase [K00677; EC 2.3.1.129]
  Pecwa_1365: AMP-dependent synthetase and ligase [K03367; EC 6.1.1.13]
  Pecwa_1364: membrane bound O-acyl transferase MBOAT family protein [K03739]
  Pecwa_1366: acyl carrier protein [K14188; EC 6.1.1.13]
  Pecwa_1362: poly(glycerophosphate chain) D-alanine transfer protein [K03740]
